Tyrosine metabolism in Sinorhizobium fredii USDA 257
Subsystem of Path2Models BMID000000142285, a genome-scale metabolic model of Sinorhizobium fredii USDA 257. It holds 14 reactions and 25 genes.
The model assigns no subsystems; reactions are grouped by the KEGG pathway of their KEGG reaction, so a group may be only a fragment of its pathway. Arrows are two-way because the pipeline did not curate directions.

reaction | equation | compartment | EC | gene rule | PMID
Succinate-semialdehyde:NADP+ oxidoreductase | 2 H(+) + succinate(2-) + NADPH <-> 4-oxobutanoate + H2O + NADP(+) | intracellular | 1.2.1.16, 1.2.1.79 | USDA257_c02450 or USDA257_c10560 or USDA257_c17560 or USDA257_c29970 | -
Succinate-semialdehyde:NAD+ oxidoreductase | 2 H(+) + NADH(2-) + succinate(2-) <-> 4-oxobutanoate + H2O + NAD(+) | intracellular | 1.2.1.16, 1.2.1.24 | USDA257_c02450 or USDA257_c10560 or USDA257_c17560 or USDA257_c29970 | -
3,4-dihydroxyphenylethyleneglycol:NAD+ oxidoreductase | 3,4-dihydroxyphenylethyleneglycol + NAD(+) <-> H(+) + NADH(2-) + 3,4-dihydroxymandelaldehyde | intracellular | 1.1.1.1 | USDA257_c26150 or USDA257_c30920 or USDA257_c38320 or USDA257_c54280 | -
4-hydroxy-2-oxo-heptandioate succinate semialdehyde-lyase (pyruvate-forming) | 4-oxobutanoate + pyruvate <-> 4-hydroxy-2-ketopimelate | intracellular | 4.1.2.-, 4.1.2.n4 | USDA257_c56410 or USDA257_c58740 | -
R04895 | 2-oxohept-3-enedioate + H2O <-> 4-hydroxy-2-ketopimelate | intracellular | 4.2.1.- | USDA257_c56400 | -
R04131 | H2O + 2-Oxohept-3-enedioate <-> 4-hydroxy-2-ketopimelate | intracellular | 4.2.1.- | USDA257_c56400 | -
Homogentisate:oxygen 1,2-oxidoreductase (decyclizing) | H(+) + 4-maleylacetoacetate <-> homogentisate + dioxygen | intracellular | 1.13.11.5 | USDA257_c54130 | -
4-Hydroxyphenylpyruvate:oxygen oxidoreductase (hydroxylating,decarboxylating) | CO(2) + homogentisate <-> 3-(4-hydroxyphenyl)pyruvate + dioxygen | intracellular | 1.13.11.27 | USDA257_c21400 or USDA257_c22230 or USDA257_c54160 | -
L-tyrosine:2-oxoglutarate aminotransferase | 2-oxoglutarate + L-tyrosine zwitterion <-> 3-(4-hydroxyphenyl)pyruvate + L-glutamate | intracellular | 2.6.1.1, 2.6.1.5, 2.6.1.57, 2.6.1.9 | USDA257_c46530 or USDA257_c58050 or USDA257_c07800 or USDA257_c50700 or USDA257_c57070 or USDA257_p03510 or USDA257_c61570 | -
L-Tyrosine:oxygen oxidoreductase (deaminating) | H(+) + H2O + dioxygen + L-tyrosine zwitterion <-> H(+) + NH4(+) + 3-(4-hydroxyphenyl)pyruvate + hydrogen peroxide | intracellular | 1.4.3.2 | USDA257_c07800 or USDA257_c46530 or USDA257_c50700 or USDA257_c57070 or USDA257_c58050 or USDA257_c61570 or USDA257_p03510 | -
L-tyrosine:pyruvate aminotransferase | pyruvate + L-tyrosine zwitterion <-> 3-(4-hydroxyphenyl)pyruvate + L-alanine zwitterion | intracellular | 2.6.1.58 | USDA257_c07800 or USDA257_c46530 or USDA257_c50700 or USDA257_c57070 or USDA257_c58050 or USDA257_c61570 or USDA257_p03510 | -
5-Carboxymethyl-2-hydroxymuconate delta2,delta4-2-oxo,delta3-isomerase | (3E)-5-oxopent-3-ene-1,2,5-tricarboxylate <-> 5-Carboxy-2-oxohept-3-enedioate | intracellular | 5.3.3.10 | USDA257_c56310 | -
4-fumarylacetoacetate fumarylhydrolase | H2O + 4-fumarylacetoacetate(2-) <-> H(+) + acetoacetate + fumarate(2-) | intracellular | 3.7.1.2 | USDA257_c54120 | -
3-fumarylpyruvate fumarylhydrolase | H2O + 3-fumarylpyruvate <-> H(+) + pyruvate + fumarate(2-) | intracellular | 3.7.1.-, 3.7.1.20, 3.7.1.5 | USDA257_c41840 | -

Genes: USDA257_c21400, USDA257_c22230, USDA257_c54160, USDA257_c02450, USDA257_c10560, USDA257_c17560, USDA257_c29970, USDA257_c26150, USDA257_c30920, USDA257_c38320, USDA257_c54280, USDA257_c54130, USDA257_c46530, USDA257_c58050, USDA257_c07800, USDA257_c50700, USDA257_c57070, USDA257_p03510, USDA257_c61570, USDA257_c56310, USDA257_c56400, USDA257_c56410, USDA257_c58740, USDA257_c54120, USDA257_c41840